SRR9275060.asm1 (Gibbons-Lab/2021_microbiome_course_data): NAD Metabolism
Organism: an organism or community that the file does not name
6 reactions and 4 genes.
The model file names no subsystems; reactions are grouped by the subsystem or pathway that their identifiers have in BiGG, VMH, KEGG or MetaCyc, so a group may be only a fragment of its pathway.

1. Deamino-NAD+ nucleotidohydrolase (DNADDP), EC 3.6.1.22, 3.6.1.9
   Deamino-NAD+ + H2O -> AMP + 2 H+ + Nicotinate D-ribonucleotide  (cytosol)
   Genes: k141_168_53
   KEGG R03004; MetaNetX MNXR97624

2. 5'-nucleotidase (NT5C), EC 3.1.3.-, 3.1.3.5
   H2O + Nicotinate D-ribonucleotide -> Nicotinate D-ribonucleoside + Phosphate  (cytosol)
   Genes: k141_111_88
   Rhea 30935, 30936; KEGG R03346; MetaNetX MNXR102027

3. Nicotinate-mononucleotide adenylyltransferase (NADS2), EC 6.3.5.1
   ATP + Deamino-NAD+ + L-Glutamine + H2O -> AMP + L-Glutamate + H+ + NAD+ + Diphosphate  (cytosol)
   Genes: k141_93_25
   Rhea 24384, 24385; KEGG R00257; MetaNetX MNXR97678

4. Nicotinamide ribonucleotide phosphohydrolase (NMNHYD), EC 3.1.3.-, 3.1.3.5
   H2O + NMN -> Phosphate + N Ribosylnicotinamide  (cytosol)
   Genes: k141_111_88
   Rhea 30815, 30816; KEGG R02323; MetaNetX MNXR101970

5. Purine nucleoside phosphorylase (PNP), EC 2.4.2.1
   Phosphate + N Ribosylnicotinamide <-> H+ + Nicotinamide + Alpha-D-Ribose 1-phosphate  (cytosol)
   Genes: k141_69_13
   KEGG R02294; MetaNetX MNXR103048

6. Nucleotide phosphatase (NP1), EC 2.4.2.1
   H+ + Nicotinate + Alpha-D-Ribose 1-phosphate -> Nicotinate D-ribonucleoside + Phosphate  (cytosol)
   Genes: k141_69_13
   KEGG R02295; MetaNetX MNXR102011

Genes: k141_168_53, k141_93_25, k141_111_88, k141_69_13